A KEGG organism pathway
Organism: Brevibacillus laterosporus (Prokaryotes > Bacteria > Bacilli > Brevibacillus)
The steps and any description are KEGG's general ones. This genome's genes are matched to them by orthology.

Reaction sequence 1:
(1) Pyruvate => (S)-2-Acetolactate. (S)-2-Acetolactate + CO2 <=> 2 Pyruvate (R00226, EC 2.2.1.6). Catalysed by acetolactate synthase I/II/III large subunit: BRLA_c006030, BRLA_c010930; acetolactate synthase I/III small subunit: BRLA_c010940.
(2) (S)-2-Acetolactate <=> 3-Hydroxy-3-methyl-2-oxobutanoic acid (R05071, EC 1.1.1.86). Catalysed by ketol-acid reductoisomerase: BRLA_c010950.
(3) 3-Hydroxy-3-methyl-2-oxobutanoic acid => (R)-2,3-Dihydroxy-3-methylbutanoate. (R)-2,3-Dihydroxy-3-methylbutanoate + NADP+ <=> 3-Hydroxy-3-methyl-2-oxobutanoic acid + NADPH + H+ (R04440, EC 1.1.1.86). Catalysed by ketol-acid reductoisomerase: BRLA_c010950.
* Alternative to steps 2-3: (S)-2-Acetolactate => (R)-2,3-Dihydroxy-3-methylbutanoate. (R)-2,3-Dihydroxy-3-methylbutanoate + NADP+ <=> (S)-2-Acetolactate + NADPH + H+ (R04439, EC 1.1.1.86). Catalysed by ketol-acid reductoisomerase: BRLA_c010950.
(4) (R)-2,3-Dihydroxy-3-methylbutanoate => 3-Methyl-2-oxobutanoic acid. (R)-2,3-Dihydroxy-3-methylbutanoate <=> 3-Methyl-2-oxobutanoic acid + H2O (R04441, EC 4.2.1.9). Catalysed by dihydroxy-acid dehydratase: BRLA_c039500.
(5) 3-Methyl-2-oxobutanoic acid <=> L-Valine. L-Valine + 2-Oxoglutarate <=> 3-Methyl-2-oxobutanoic acid + L-Glutamate (R01214, EC 2.6.1.42). Catalysed by branched-chain amino acid aminotransferase: BRLA_c012660.
(6) New starting compound: 2-Oxobutanoate => (S)-2-Aceto-2-hydroxybutanoate. Pyruvate + 2-Oxobutanoate <=> (S)-2-Aceto-2-hydroxybutanoate + CO2 (R08648, EC 2.2.1.6). Catalysed by acetolactate synthase I/II/III large subunit: BRLA_c006030, BRLA_c010930; acetolactate synthase I/III small subunit: BRLA_c010940.
(7) (S)-2-Aceto-2-hydroxybutanoate <=> (R)-3-Hydroxy-3-methyl-2-oxopentanoate (R05069, EC 1.1.1.86). Catalysed by ketol-acid reductoisomerase: BRLA_c010950.
(8) (R)-3-Hydroxy-3-methyl-2-oxopentanoate => (R)-2,3-Dihydroxy-3-methylpentanoate. (R)-2,3-Dihydroxy-3-methylpentanoate + NADP+ <=> (R)-3-Hydroxy-3-methyl-2-oxopentanoate + NADPH + H+ (R05068, EC 1.1.1.86). Catalysed by ketol-acid reductoisomerase: BRLA_c010950.
(9) (R)-2,3-Dihydroxy-3-methylpentanoate => (S)-3-Methyl-2-oxopentanoic acid. (R)-2,3-Dihydroxy-3-methylpentanoate <=> (S)-3-Methyl-2-oxopentanoic acid + H2O (R05070, EC 4.2.1.9). Catalysed by dihydroxy-acid dehydratase: BRLA_c039500.
(10) (S)-3-Methyl-2-oxopentanoic acid <=> L-Isoleucine. L-Isoleucine + 2-Oxoglutarate <=> (S)-3-Methyl-2-oxopentanoic acid + L-Glutamate (R02199, EC 2.6.1.42). Catalysed by branched-chain amino acid aminotransferase: BRLA_c012660.

Reaction sequence 2 (genes listed for only part of it):
(1) L-Aspartate => 4-Phospho-L-aspartate. ATP + L-Aspartate <=> ADP + 4-Phospho-L-aspartate (R00480, EC 2.7.2.4). Catalysed by aspartate kinase: BRLA_c011680, BRLA_c032410, BRLA_c045030.
(2) 4-Phospho-L-aspartate => L-Aspartate 4-semialdehyde. L-Aspartate 4-semialdehyde + Orthophosphate + NADP+ <=> 4-Phospho-L-aspartate + NADPH + H+ (R02291, EC 1.2.1.11). Catalysed by aspartate-semialdehyde dehydrogenase: BRLA_c032420.
(3) L-Aspartate 4-semialdehyde => L-Homoserine. L-Homoserine + NAD+ <=> L-Aspartate 4-semialdehyde + NADH + H+ (R01773, EC 1.1.1.3). Catalysed by homoserine dehydrogenase: BRLA_c012620. Alternatively: L-Homoserine + NADP+ <=> L-Aspartate 4-semialdehyde + NADPH + H+ (R01775, EC 1.1.1.3). Catalysed by homoserine dehydrogenase: BRLA_c012620.
(4) L-Homoserine => O-Succinyl-L-homoserine. Succinyl-CoA + L-Homoserine <=> CoA + O-Succinyl-L-homoserine (R01777, EC 2.3.1.46). Catalysed by homoserine O-acetyltransferase/O-succinyltransferase: BRLA_c011700.
(5) O-Succinyl-L-homoserine => L-Cystathionine. O-Succinyl-L-homoserine + L-Cysteine <=> L-Cystathionine + Succinate (R03260, EC 2.5.1.48). Catalysed by cystathionine gamma-synthase: BRLA_c010870.
(6) From the product of step 3: L-Homoserine => O-Phospho-L-homoserine. ATP + L-Homoserine <=> ADP + O-Phospho-L-homoserine (R01771, EC 2.7.1.39). Catalysed by homoserine kinase: BRLA_c012640.
(7) O-Phospho-L-homoserine => L-Cystathionine. Reaction R13363. No gene is listed for this step.
(8) L-Cystathionine => L-Homocysteine. L-Cystathionine + H2O <=> L-Homocysteine + Ammonia + Pyruvate (R01286, EC 4.4.1.13). Catalysed by cysteine-S-conjugate beta-lyase: metC (BRLA_c010880).
(9) L-Homocysteine => L-Methionine. 5-Methyltetrahydrofolate + L-Homocysteine <=> Tetrahydrofolate + L-Methionine (R00946, EC 2.1.1.13). Catalysed by 5-methyltetrahydrofolate--homocysteine methyltransferase: BRLA_c015020; methionine synthase / methylenetetrahydrofolate reductase (NADH): yitJ (BRLA_c015030). Alternatively: 5-Methyltetrahydropteroyltri-L-glutamate + L-Homocysteine <=> Tetrahydropteroyltri-L-glutamate + L-Methionine (R04405, EC 2.1.1.14). Catalysed by 5-methyltetrahydropteroyltriglutamate--homocysteine methyltransferase: BRLA_c023970.

Reaction sequence 3:
(1) Phosphoenolpyruvate + D-Erythrose 4-phosphate => 2-Dehydro-3-deoxy-D-arabino-heptonate 7-phosphate. Phosphoenolpyruvate + D-Erythrose 4-phosphate + H2O <=> 2-Dehydro-3-deoxy-D-arabino-heptonate 7-phosphate + Orthophosphate (R01826, EC 2.5.1.54). Catalysed by 3-deoxy-7-phosphoheptulonate synthase / chorismate mutase: BRLA_c039110.
(2) 2-Dehydro-3-deoxy-D-arabino-heptonate 7-phosphate => 3-Dehydroquinate. 2-Dehydro-3-deoxy-D-arabino-heptonate 7-phosphate <=> 3-Dehydroquinate + Orthophosphate (R03083, EC 4.2.3.4). Catalysed by 3-dehydroquinate synthase: BRLA_c019200.
(3) 3-Dehydroquinate => 3-Dehydroshikimate. 3-Dehydroquinate <=> 3-Dehydroshikimate + H2O (R03084, EC 4.2.1.10). Catalysed by 3-dehydroquinate dehydratase II: BRLA_c016570.
(4) 3-Dehydroshikimate => Shikimate. Shikimate + NADP+ <=> 3-Dehydroshikimate + NADPH + H+ (R02413, EC 1.1.1.25). Catalysed by shikimate dehydrogenase: BRLA_c013530.
(5) Shikimate => Shikimate 3-phosphate. ATP + Shikimate <=> ADP + Shikimate 3-phosphate (R02412, EC 2.7.1.71). Catalysed by shikimate kinase: BRLA_c015930.
(6) Shikimate 3-phosphate => 5-O-(1-Carboxyvinyl)-3-phosphoshikimate. Phosphoenolpyruvate + Shikimate 3-phosphate <=> Orthophosphate + 5-O-(1-Carboxyvinyl)-3-phosphoshikimate (R03460, EC 2.5.1.19). Catalysed by 3-phosphoshikimate 1-carboxyvinyltransferase: BRLA_c019300.
(7) 5-O-(1-Carboxyvinyl)-3-phosphoshikimate => Chorismate. 5-O-(1-Carboxyvinyl)-3-phosphoshikimate <=> Chorismate + Orthophosphate (R01714, EC 4.2.3.5). Catalysed by chorismate synthase: BRLA_c019190.

Reaction sequence 4:
(1) Glycerone phosphate <=> D-Glyceraldehyde 3-phosphate. D-Glyceraldehyde 3-phosphate <=> Glycerone phosphate (R01015, EC 5.3.1.1). Catalysed by triosephosphate isomerase (TIM): BRLA_c043000.
(2) D-Glyceraldehyde 3-phosphate <=> 3-Phospho-D-glyceroyl phosphate. D-Glyceraldehyde 3-phosphate + Orthophosphate + NAD+ <=> 3-Phospho-D-glyceroyl phosphate + NADH + H+ (R01061, EC 1.2.1.12, 1.2.1.59). Catalysed by glyceraldehyde 3-phosphate dehydrogenase (phosphorylating): BRLA_c043020; glyceraldehyde-3-phosphate dehydrogenase (NAD(P)+) (phosphorylating): BRLA_c009290. Alternatively: D-Glyceraldehyde 3-phosphate + Orthophosphate + NADP+ <=> 3-Phospho-D-glyceroyl phosphate + NADPH + H+ (R01063, EC 1.2.1.59). Catalysed by glyceraldehyde-3-phosphate dehydrogenase (NAD(P)+) (phosphorylating): BRLA_c009290.
(3) 3-Phospho-D-glyceroyl phosphate <=> 3-Phospho-D-glycerate. ATP + 3-Phospho-D-glycerate <=> ADP + 3-Phospho-D-glyceroyl phosphate (R01512, EC 2.7.2.3). Catalysed by phosphoglycerate kinase: BRLA_c043010.
(4) 3-Phospho-D-glycerate <=> 2-Phospho-D-glycerate. 2-Phospho-D-glycerate <=> 3-Phospho-D-glycerate (R01518, EC 5.4.2.11, 5.4.2.12). Catalysed by 2,3-bisphosphoglycerate-dependent phosphoglycerate mutase: BRLA_c026320; 2,3-bisphosphoglycerate-independent phosphoglycerate mutase: BRLA_c042990; 2,3-bisphosphoglycerate-dependent phosphoglycerate mutase: BRLA_c039000.
(5) 2-Phospho-D-glycerate <=> Phosphoenolpyruvate. 2-Phospho-D-glycerate <=> Phosphoenolpyruvate + H2O (R00658, EC 4.2.1.11). Catalysed by enolase 1/2/3: BRLA_c042980.
(6) Phosphoenolpyruvate => Pyruvate. ATP + Pyruvate <=> ADP + Phosphoenolpyruvate (R00200, EC 2.7.1.40). Catalysed by pyruvate kinase: BRLA_c009090.

Reaction sequence 5:
(1) L-Glutamate => N-Acetyl-L-glutamate. Acetyl-CoA + L-Glutamate <=> CoA + N-Acetyl-L-glutamate (R00259, EC 2.3.1.1). Catalysed by amino-acid N-acetyltransferase: BRLA_c039870.
(2) N-Acetyl-L-glutamate => N-Acetyl-L-glutamate 5-phosphate. ATP + N-Acetyl-L-glutamate <=> ADP + N-Acetyl-L-glutamate 5-phosphate (R02649, EC 2.7.2.8). Catalysed by acetylglutamate kinase: BRLA_c043520.
(3) N-Acetyl-L-glutamate 5-phosphate => N-Acetyl-L-glutamate 5-semialdehyde. N-Acetyl-L-glutamate 5-semialdehyde + Orthophosphate + NADP+ <=> N-Acetyl-L-glutamate 5-phosphate + NADPH + H+ (R03443, EC 1.2.1.38). Catalysed by N-acetyl-gamma-glutamyl-phosphate reductase: BRLA_c043530.
(4) N-Acetyl-L-glutamate 5-semialdehyde => N-Acetylornithine. N-Acetylornithine + 2-Oxoglutarate <=> N-Acetyl-L-glutamate 5-semialdehyde + L-Glutamate (R02283, EC 2.6.1.11). Catalysed by acetylornithine/N-succinyldiaminopimelate aminotransferase: BRLA_c035570, BRLA_c043510.
(5) N-Acetylornithine => L-Ornithine. N-Acetylornithine + H2O <=> Acetate + L-Ornithine (R00669, EC 3.5.1.16). Catalysed by acetylornithine deacetylase: BRLA_c014550.

Reaction sequence 6:
(1) D-Fructose 6-phosphate + D-Glyceraldehyde 3-phosphate <=> D-Erythrose 4-phosphate + D-Xylulose 5-phosphate (R01067, EC 2.2.1.1). Catalysed by transketolase: BRLA_c039570.
(2) D-Erythrose 4-phosphate + D-Fructose 6-phosphate <=> Sedoheptulose 7-phosphate + D-Glyceraldehyde 3-phosphate. Sedoheptulose 7-phosphate + D-Glyceraldehyde 3-phosphate <=> D-Erythrose 4-phosphate + D-Fructose 6-phosphate (R08575, EC 2.2.1.2). Catalysed by transaldolase: BRLA_c044620.
(3) Sedoheptulose 7-phosphate + D-Glyceraldehyde 3-phosphate <=> D-Ribose 5-phosphate + D-Xylulose 5-phosphate (R01641, EC 2.2.1.1). Catalysed by transketolase: BRLA_c039570.
(4) D-Xylulose 5-phosphate <=> D-Ribulose 5-phosphate. D-Ribulose 5-phosphate <=> D-Xylulose 5-phosphate (R01529, EC 5.1.3.1). Catalysed by ribulose-phosphate 3-epimerase: BRLA_c034110.
(5) D-Ribulose 5-phosphate <=> D-Ribose 5-phosphate. D-Ribose 5-phosphate <=> D-Ribulose 5-phosphate (R01056, EC 5.3.1.6). Catalysed by ribose 5-phosphate isomerase B: ywlF (BRLA_c044470).

Reaction sequence 7:
(1) Oxaloacetate + Acetyl-CoA => Citrate. Citrate + CoA <=> Acetyl-CoA + H2O + Oxaloacetate (R00351, EC 2.3.3.1, 2.3.3.5). Catalysed by citrate synthase: BRLA_c002690, BRLA_c003840; 2-methylcitrate synthase: BRLA_c009150.
(2) Citrate => Isocitrate. Citrate <=> cis-Aconitate + H2O (R01325, EC 4.2.1.3). Catalysed by aconitate hydratase A / 2-methylisocitrate dehydratase: BRLA_c039380. Then: Isocitrate <=> cis-Aconitate + H2O (R01900, EC 4.2.1.3). Catalysed by aconitate hydratase A / 2-methylisocitrate dehydratase: BRLA_c039380. Alternatively: Citrate <=> Isocitrate (R01324, EC 4.2.1.3). Catalysed by aconitate hydratase A / 2-methylisocitrate dehydratase: BRLA_c039380.
(3) Isocitrate => 2-Oxoglutarate. Isocitrate + NADP+ <=> Oxalosuccinate + NADPH + H+ (R01899, EC 1.1.1.42). Catalysed by isocitrate dehydrogenase: BRLA_c009160. Then: Oxalosuccinate <=> 2-Oxoglutarate + CO2 (R00268, EC 1.1.1.42). Catalysed by isocitrate dehydrogenase: BRLA_c009160. Alternatively: Isocitrate + NADP+ <=> 2-Oxoglutarate + CO2 + NADPH + H+ (R00267, EC 1.1.1.42). Catalysed by isocitrate dehydrogenase: BRLA_c009160.

Reaction sequence 8:
(1) L-Glutamate => L-Glutamyl 5-phosphate. ATP + L-Glutamate <=> ADP + L-Glutamyl 5-phosphate (R00239, EC 2.7.2.11). Catalysed by glutamate 5-kinase: BRLA_c042060.
(2) L-Glutamyl 5-phosphate => L-Glutamate 5-semialdehyde. L-Glutamate 5-semialdehyde + Orthophosphate + NADP+ <=> L-Glutamyl 5-phosphate + NADPH + H+ (R03313, EC 1.2.1.41). Catalysed by glutamate-5-semialdehyde dehydrogenase: BRLA_c042070.
(3) L-Glutamate 5-semialdehyde => (S)-1-Pyrroline-5-carboxylate. L-Glutamate 5-semialdehyde <=> (S)-1-Pyrroline-5-carboxylate + H2O (R03314). Non-enzymatic.
(4) (S)-1-Pyrroline-5-carboxylate => L-Proline. L-Proline + NADP+ <=> (S)-1-Pyrroline-5-carboxylate + NADPH + H+ (R01251, EC 1.5.1.2). Catalysed by pyrroline-5-carboxylate reductase: BRLA_c042080.

Reaction sequence 9:
(1) Carbamoyl phosphate + L-Ornithine => L-Citrulline. Carbamoyl phosphate + L-Ornithine <=> Orthophosphate + L-Citrulline (R01398, EC 2.1.3.3). Catalysed by ornithine carbamoyltransferase: BRLA_c043480.
(2) L-Citrulline + L-Aspartate => N-(L-Arginino)succinate. ATP + L-Citrulline + L-Aspartate <=> AMP + Diphosphate + N-(L-Arginino)succinate (R01954, EC 6.3.4.5). Catalysed by argininosuccinate synthase: BRLA_c043470.
(3) N-(L-Arginino)succinate => L-Arginine + Fumarate. N-(L-Arginino)succinate <=> Fumarate + L-Arginine (R01086, EC 4.3.2.1). Catalysed by argininosuccinate lyase: BRLA_c036120, BRLA_c043460.

Reaction sequence 10:
(1) L-Serine => O-Acetyl-L-serine. L-Serine + Acetyl-CoA <=> O-Acetyl-L-serine + CoA (R00586, EC 2.3.1.30). Catalysed by serine O-acetyltransferase: BRLA_c001550.
(2) O-Acetyl-L-serine + Hydrogen sulfide => L-Cysteine. O-Acetyl-L-serine + Hydrogen sulfide <=> L-Cysteine + Acetate (R00897, EC 2.5.1.47). Catalysed by cysteine synthase: BRLA_c001260, BRLA_c014710.

Reaction sequence 11 (genes listed for only part of it):
(1) L-Aspartate => 4-Phospho-L-aspartate. Reaction R00480 (BRLA_c011680, BRLA_c032410, BRLA_c045030), as in step 1 of reaction sequence 2.
(2) 4-Phospho-L-aspartate => L-Aspartate 4-semialdehyde. Reaction R02291 (BRLA_c032420), as in step 2 of reaction sequence 2.
(3) L-Aspartate 4-semialdehyde => (2S,4S)-4-Hydroxy-2,3,4,5-tetrahydrodipicolinate. L-Aspartate 4-semialdehyde + Pyruvate <=> (2S,4S)-4-Hydroxy-2,3,4,5-tetrahydrodipicolinate + H2O (R10147, EC 4.3.3.7). Catalysed by 4-hydroxy-tetrahydrodipicolinate synthase: BRLA_c032400.
(4) (2S,4S)-4-Hydroxy-2,3,4,5-tetrahydrodipicolinate => 2,3,4,5-Tetrahydrodipicolinate. 2,3,4,5-Tetrahydrodipicolinate + NAD+ + H2O <=> (2S,4S)-4-Hydroxy-2,3,4,5-tetrahydrodipicolinate + NADH + H+ (R04198, EC 1.17.1.8). Catalysed by 4-hydroxy-tetrahydrodipicolinate reductase: BRLA_c019460. Alternatively: 2,3,4,5-Tetrahydrodipicolinate + NADP+ + H2O <=> (2S,4S)-4-Hydroxy-2,3,4,5-tetrahydrodipicolinate + NADPH + H+ (R04199, EC 1.17.1.8). Catalysed by 4-hydroxy-tetrahydrodipicolinate reductase: BRLA_c019460.
(5) 2,3,4,5-Tetrahydrodipicolinate => N-Acetyl-L-2-amino-6-oxopimelate. 2,3,4,5-Tetrahydrodipicolinate + Acetyl-CoA + H2O <=> N-Acetyl-L-2-amino-6-oxopimelate + CoA (R04364, EC 2.3.1.89). Catalysed by tetrahydrodipicolinate N-acetyltransferase: BRLA_c035580.
(6) N-Acetyl-L-2-amino-6-oxopimelate => N6-Acetyl-LL-2,6-diaminoheptanedioate. Reaction R04467. No gene is listed for this step.
(7) N6-Acetyl-LL-2,6-diaminoheptanedioate => LL-2,6-Diaminoheptanedioate. N6-Acetyl-LL-2,6-diaminoheptanedioate + H2O <=> Acetate + LL-2,6-Diaminoheptanedioate (R02733, EC 3.5.1.47). Catalysed by N-acetyldiaminopimelate deacetylase: BRLA_c035560.
(8) LL-2,6-Diaminoheptanedioate <=> meso-2,6-Diaminoheptanedioate (R02735, EC 5.1.1.7). Catalysed by diaminopimelate epimerase: BRLA_c038720.
(9) meso-2,6-Diaminoheptanedioate => L-Lysine. meso-2,6-Diaminoheptanedioate <=> L-Lysine + CO2 (R00451, EC 4.1.1.20). Catalysed by diaminopimelate decarboxylase: BRLA_c017640.

Reaction sequence 12 (genes listed for only part of it):
(1) L-Aspartate => 4-Phospho-L-aspartate. Reaction R00480 (BRLA_c011680, BRLA_c032410, BRLA_c045030), as in step 1 of reaction sequence 2.
(2) 4-Phospho-L-aspartate => L-Aspartate 4-semialdehyde. Reaction R02291 (BRLA_c032420), as in step 2 of reaction sequence 2.
(3) L-Aspartate 4-semialdehyde => (2S,4S)-4-Hydroxy-2,3,4,5-tetrahydrodipicolinate. Reaction R10147 (BRLA_c032400), as in step 3 of reaction sequence 11.
(4) (2S,4S)-4-Hydroxy-2,3,4,5-tetrahydrodipicolinate => 2,3,4,5-Tetrahydrodipicolinate. Reaction R04198 (BRLA_c019460), as in step 4 of reaction sequence 11. Alternatively: Reaction R04199 (BRLA_c019460), as in step 4 of reaction sequence 11.
(5) 2,3,4,5-Tetrahydrodipicolinate => N-Succinyl-2-L-amino-6-oxoheptanedioate. Reaction R04365. No gene is listed for this step.
(6) N-Succinyl-2-L-amino-6-oxoheptanedioate => N-Succinyl-LL-2,6-diaminoheptanedioate. N-Succinyl-LL-2,6-diaminoheptanedioate + 2-Oxoglutarate <=> N-Succinyl-2-L-amino-6-oxoheptanedioate + L-Glutamate (R04475, EC 2.6.1.17). Catalysed by acetylornithine/N-succinyldiaminopimelate aminotransferase: BRLA_c035570, BRLA_c043510.
(7) N-Succinyl-LL-2,6-diaminoheptanedioate => LL-2,6-Diaminoheptanedioate. N-Succinyl-LL-2,6-diaminoheptanedioate + H2O <=> Succinate + LL-2,6-Diaminoheptanedioate (R02734, EC 3.5.1.18). Catalysed by succinyl-diaminopimelate desuccinylase: BRLA_c039850.
(8) LL-2,6-Diaminoheptanedioate => meso-2,6-Diaminoheptanedioate. Reaction R02735 (BRLA_c038720), as in step 8 of reaction sequence 11.
(9) meso-2,6-Diaminoheptanedioate => L-Lysine. Reaction R00451 (BRLA_c017640), as in step 9 of reaction sequence 11.

Reaction sequence 13 (genes listed for only part of it):
(1) 5-Phospho-alpha-D-ribose 1-diphosphate => 1-(5-Phospho-D-ribosyl)-ATP. 1-(5-Phospho-D-ribosyl)-ATP + Diphosphate <=> ATP + 5-Phospho-alpha-D-ribose 1-diphosphate (R01071, EC 2.4.2.17). Catalysed by ATP phosphoribosyltransferase: BRLA_c043340; ATP phosphoribosyltransferase regulatory subunit: hisZ (BRLA_c043350).
(2) 1-(5-Phospho-D-ribosyl)-ATP => Phosphoribosyl-AMP. 1-(5-Phospho-D-ribosyl)-ATP + H2O <=> Phosphoribosyl-AMP + Diphosphate (R04035, EC 3.6.1.31). Catalysed by phosphoribosyl-AMP cyclohydrolase / phosphoribosyl-ATP pyrophosphohydrolase: BRLA_c043280.
(3) Phosphoribosyl-AMP => 5-(5-Phospho-D-ribosylaminoformimino)-1-(5-phosphoribosyl)-imidazole-4-carboxamide. Phosphoribosyl-AMP + H2O <=> 5-(5-Phospho-D-ribosylaminoformimino)-1-(5-phosphoribosyl)-imidazole-4-carboxamide (R04037, EC 3.5.4.19). Catalysed by phosphoribosyl-AMP cyclohydrolase / phosphoribosyl-ATP pyrophosphohydrolase: BRLA_c043280.
(4) 5-(5-Phospho-D-ribosylaminoformimino)-1-(5-phosphoribosyl)-imidazole-4-carboxamide <=> N-(5'-Phospho-D-1'-ribulosylformimino)-5-amino-1-(5''-phospho-D-ribosyl)-4-imidazolecarboxamide (R04640, EC 5.3.1.16). Catalysed by phosphoribosylformimino-5-aminoimidazole carboxamide ribotide isomerase: BRLA_c043300.
(5) N-(5'-Phospho-D-1'-ribulosylformimino)-5-amino-1-(5''-phospho-D-ribosyl)-4-imidazolecarboxamide => D-erythro-1-(Imidazol-4-yl)glycerol 3-phosphate. N-(5'-Phospho-D-1'-ribulosylformimino)-5-amino-1-(5''-phospho-D-ribosyl)-4-imidazolecarboxamide + L-Glutamine <=> D-erythro-1-(Imidazol-4-yl)glycerol 3-phosphate + 1-(5'-Phosphoribosyl)-5-amino-4-imidazolecarboxamide + L-Glutamate (R04558, EC 4.3.2.10). Catalysed by imidazole glycerol-phosphate synthase subunit HisF: BRLA_c043290; imidazole glycerol-phosphate synthase subunit HisH: BRLA_c043310.
(6) D-erythro-1-(Imidazol-4-yl)glycerol 3-phosphate => 3-(Imidazol-4-yl)-2-oxopropyl phosphate. D-erythro-1-(Imidazol-4-yl)glycerol 3-phosphate <=> 3-(Imidazol-4-yl)-2-oxopropyl phosphate + H2O (R03457, EC 4.2.1.19). Catalysed by imidazoleglycerol-phosphate dehydratase: BRLA_c043320.
(7) 3-(Imidazol-4-yl)-2-oxopropyl phosphate => L-Histidinol phosphate. L-Histidinol phosphate + 2-Oxoglutarate <=> 3-(Imidazol-4-yl)-2-oxopropyl phosphate + L-Glutamate (R03243, EC 2.6.1.9). Catalysed by histidinol-phosphate aminotransferase: BRLA_c019280.
(8) L-Histidinol phosphate => L-Histidinol. Reaction R03013. No gene is listed for this step.
(9) L-Histidinol => L-Histidinal. L-Histidinol + NAD+ <=> L-Histidinal + NADH + H+ (R03012, EC 1.1.1.23). Catalysed by histidinol dehydrogenase: BRLA_c043330.
(10) L-Histidinal => L-Histidine. L-Histidinal + H2O + NAD+ <=> L-Histidine + NADH + H+ (R01163, EC 1.1.1.23). Catalysed by histidinol dehydrogenase: BRLA_c043330.

Reaction sequence 14:
(1) Chorismate => Anthranilate. Chorismate + Ammonia <=> Anthranilate + Pyruvate + H2O (R00985, EC 4.1.3.27). Catalysed by anthranilate synthase component I: BRLA_c019220. Alternatively: Chorismate + L-Glutamine <=> Anthranilate + Pyruvate + L-Glutamate (R00986, EC 4.1.3.27). Catalysed by anthranilate synthase component I: BRLA_c019220.
(2) Anthranilate => N-(5-Phospho-D-ribosyl)anthranilate. N-(5-Phospho-D-ribosyl)anthranilate + Diphosphate <=> Anthranilate + 5-Phospho-alpha-D-ribose 1-diphosphate (R01073, EC 2.4.2.18). Catalysed by anthranilate phosphoribosyltransferase: BRLA_c019230.
(3) N-(5-Phospho-D-ribosyl)anthranilate <=> 1-(2-Carboxyphenylamino)-1-deoxy-D-ribulose 5-phosphate (R03509, EC 5.3.1.24). Catalysed by phosphoribosylanthranilate isomerase: BRLA_c019250.
(4) 1-(2-Carboxyphenylamino)-1-deoxy-D-ribulose 5-phosphate => Indoleglycerol phosphate. 1-(2-Carboxyphenylamino)-1-deoxy-D-ribulose 5-phosphate <=> Indoleglycerol phosphate + CO2 + H2O (R03508, EC 4.1.1.48). Catalysed by indole-3-glycerol phosphate synthase: BRLA_c019240.
(5) Indoleglycerol phosphate => L-Tryptophan. L-Serine + Indoleglycerol phosphate <=> L-Tryptophan + D-Glyceraldehyde 3-phosphate + H2O (R02722, EC 4.2.1.20). Catalysed by tryptophan synthase alpha chain: BRLA_c019270; tryptophan synthase beta chain: BRLA_c019260.

Reaction sequence 15 (genes listed for only part of it):
(1) L-Methionine => S-Adenosyl-L-methionine. Orthophosphate + Diphosphate + S-Adenosyl-L-methionine <=> ATP + L-Methionine + H2O (R00177, EC 2.5.1.6). Catalysed by S-adenosylmethionine synthetase: BRLA_c043890.
(2) S-Adenosyl-L-methionine => S-Adenosyl-L-homocysteine. Reaction R10404. No gene is listed for this step.
(3) S-Adenosyl-L-homocysteine => S-Ribosyl-L-homocysteine. S-Adenosyl-L-homocysteine + H2O <=> S-Ribosyl-L-homocysteine + Adenine (R00194, EC 3.2.2.9). Catalysed by adenosylhomocysteine nucleosidase: BRLA_c039090.
(4) S-Ribosyl-L-homocysteine => L-Homocysteine. Reaction R01291. No gene is listed for this step.
(5) L-Homocysteine => L-Cystathionine. O-Acetyl-L-serine + L-Homocysteine <=> L-Cystathionine + Acetate (R10305, EC 2.5.1.134). Catalysed by cystathionine beta-synthase (O-acetyl-L-serine): BRLA_c040920.
(6) L-Cystathionine => L-Cysteine. L-Cystathionine + H2O <=> L-Cysteine + Ammonia + 2-Oxobutanoate (R01001, EC 4.4.1.1). Catalysed by cystathionine gamma-lyase / homocysteine desulfhydrase: BRLA_c040910.

Reaction sequence 16:
(1) Chorismate <=> Prephenate (R01715, EC 5.4.99.5). Catalysed by chorismate mutase: aroH (BRLA_c019210); chorismate mutase: BRLA_c012610; 3-deoxy-7-phosphoheptulonate synthase / chorismate mutase: BRLA_c039110.
(2) Prephenate => Phenylpyruvate. Prephenate <=> Phenylpyruvate + H2O + CO2 (R01373, EC 4.2.1.51). Catalysed by prephenate dehydratase: pheA (BRLA_c012650).
(3) Phenylpyruvate => L-Phenylalanine. L-Phenylalanine + 2-Oxoglutarate <=> Phenylpyruvate + L-Glutamate (R00694, EC 2.6.1.1, 2.6.1.9). Catalysed by aspartate aminotransferase: BRLA_c019660; histidinol-phosphate aminotransferase: BRLA_c019280.

Reaction sequence 17:
(1) Chorismate => Prephenate. Reaction R01715 (aroH, BRLA_c012610, BRLA_c039110), as in step 1 of reaction sequence 16.
(2) Prephenate => 3-(4-Hydroxyphenyl)pyruvate. Prephenate + NAD+ <=> 3-(4-Hydroxyphenyl)pyruvate + CO2 + NADH + H+ (R01728, EC 1.3.1.12). Catalysed by prephenate dehydrogenase: BRLA_c019290.
(3) 3-(4-Hydroxyphenyl)pyruvate => L-Tyrosine. L-Tyrosine + 2-Oxoglutarate <=> 3-(4-Hydroxyphenyl)pyruvate + L-Glutamate (R00734, EC 2.6.1.1, 2.6.1.9). Catalysed by aspartate aminotransferase: BRLA_c019660; histidinol-phosphate aminotransferase: BRLA_c019280.

Reaction sequence 18 (genes listed for only part of it):
(1) Pyruvate => (R)-2-Methylmalate. Reaction R07399. No gene is listed for this step.
(2) (R)-2-Methylmalate => 2-Methylmaleate. (R)-2-Methylmalate <=> 2-Methylmaleate + H2O (R03896, EC 4.2.1.35). Catalysed by 3-isopropylmalate/(R)-2-methylmalate dehydratase large subunit: BRLA_c019940; 3-isopropylmalate/(R)-2-methylmalate dehydratase small subunit: BRLA_c019930.
(3) 2-Methylmaleate => D-erythro-3-Methylmalate. 2-Methylmaleate + H2O <=> D-erythro-3-Methylmalate (R03898, EC 4.2.1.35). Catalysed by 3-isopropylmalate/(R)-2-methylmalate dehydratase large subunit: BRLA_c019940; 3-isopropylmalate/(R)-2-methylmalate dehydratase small subunit: BRLA_c019930.
(4) D-erythro-3-Methylmalate => 2-Oxobutanoate. 2-Oxobutanoate + CO2 + NADH + H+ <=> D-erythro-3-Methylmalate + NAD+ (R00994, EC 1.1.1.85). Catalysed by 3-isopropylmalate dehydrogenase: BRLA_c010970.

Reaction sequence 19 (genes listed for only part of it):
(1) D-Ribulose 5-phosphate + Formaldehyde <=> D-arabino-Hex-3-ulose 6-phosphate. Reaction R05338. No gene is listed for this step.
(2) D-arabino-Hex-3-ulose 6-phosphate <=> D-Fructose 6-phosphate. Reaction R05339. No gene is listed for this step.
(3) D-Fructose 6-phosphate <=> D-Fructose 1,6-bisphosphate. ATP + D-Fructose 6-phosphate <=> ADP + D-Fructose 1,6-bisphosphate (R00756, EC 2.7.1.11). Catalysed by 6-phosphofructokinase 1: BRLA_c009080.
(4) D-Fructose 1,6-bisphosphate <=> D-Glyceraldehyde 3-phosphate. D-Fructose 1,6-bisphosphate <=> Glycerone phosphate + D-Glyceraldehyde 3-phosphate (R01068, EC 4.1.2.13). Catalysed by fructose-bisphosphate aldolase, class II: BRLA_c044630.

Further reactions:
* N-Acetyl-L-citrulline => L-Citrulline. N-Acetyl-L-citrulline + H2O <=> Acetate + L-Citrulline (R09107, EC 3.5.1.16). Catalysed by acetylornithine deacetylase: BRLA_c014550.
* L-Threonine => 2-Oxobutanoate. L-Threonine <=> 2-Oxobutanoate + Ammonia (R00996, EC 4.3.1.19). Catalysed by threonine dehydratase: BRLA_c006200.
* L-Arginine => L-Ornithine + Urea. L-Arginine + H2O <=> L-Ornithine + Urea (R00551, EC 3.5.3.1). Catalysed by arginase: BRLA_c002370.
* O-Phospho-L-homoserine => L-Threonine. O-Phospho-L-homoserine + H2O <=> L-Threonine + Orthophosphate (R01466, EC 4.2.3.1). Catalysed by threonine synthase: BRLA_c012630.
* 3-Phospho-D-glycerate <=> 3-Phosphonooxypyruvate. 3-Phospho-D-glycerate + NAD+ <=> 3-Phosphonooxypyruvate + NADH + H+ (R01513, EC 1.1.1.95). Catalysed by D-3-phosphoglycerate dehydrogenase / 2-oxoglutarate reductase: BRLA_c018540.
* L-Arogenate => L-Phenylalanine. L-Arogenate <=> L-Phenylalanine + H2O + CO2 (R00691, EC 4.2.1.51). Catalysed by prephenate dehydratase: pheA.
* D-Ribose 5-phosphate => 5-Phospho-alpha-D-ribose 1-diphosphate. ATP + D-Ribose 5-phosphate <=> AMP + 5-Phospho-alpha-D-ribose 1-diphosphate (R01049, EC 2.7.6.1). Catalysed by ribose-phosphate pyrophosphokinase: BRLA_c000730.
* L-Aspartate 4-semialdehyde => L-2,4-Diaminobutanoate. L-Glutamate + L-Aspartate 4-semialdehyde <=> 2-Oxoglutarate + L-2,4-Diaminobutanoate (R06977, EC 2.6.1.76). Catalysed by diaminobutyrate-2-oxoglutarate transaminase: BRLA_c026490.
* Pyruvate => Oxaloacetate. ATP + Pyruvate + HCO3- <=> ADP + Orthophosphate + Oxaloacetate (R00344, EC 6.4.1.1). Catalysed by pyruvate carboxylase: BRLA_c038430.
* 3-Methyl-2-oxobutanoic acid => alpha-Isopropylmalate. alpha-Isopropylmalate + CoA <=> Acetyl-CoA + 3-Methyl-2-oxobutanoic acid + H2O (R01213, EC 2.3.3.13). Catalysed by 2-isopropylmalate synthase: BRLA_c010960, BRLA_c039930.
* alpha-Isopropylmalate => (2R,3S)-3-Isopropylmalate. (2R,3S)-3-Isopropylmalate <=> alpha-Isopropylmalate (R10170, EC 4.2.1.33). Catalysed by 3-isopropylmalate/(R)-2-methylmalate dehydratase large subunit: BRLA_c019940; 3-isopropylmalate/(R)-2-methylmalate dehydratase small subunit: BRLA_c019930.
* (2R,3S)-3-Isopropylmalate => 4-Methyl-2-oxopentanoate. (2R,3S)-3-Isopropylmalate + NAD+ <=> 4-Methyl-2-oxopentanoate + CO2 + NADH + H+ (R10052, EC 1.1.1.85). Catalysed by 3-isopropylmalate dehydrogenase: BRLA_c010970.
* L-Aspartate <=> Oxaloacetate. L-Aspartate + 2-Oxoglutarate <=> Oxaloacetate + L-Glutamate (R00355, EC 2.6.1.1). Catalysed by aspartate aminotransferase: BRLA_c019660.
* L-Aspartate => L-Asparagine. ATP + L-Aspartate + L-Glutamine + H2O <=> AMP + Diphosphate + L-Asparagine + L-Glutamate (R00578, EC 6.3.5.4). Catalysed by asparagine synthase (glutamine-hydrolysing): BRLA_c013620, BRLA_c014970, BRLA_c020370.
* L-Glutamate => L-Glutamine. ATP + L-Glutamate + Ammonia <=> ADP + Orthophosphate + L-Glutamine (R00253, EC 6.3.1.2). Catalysed by glutamine synthetase: BRLA_c030610.
* L-Glutamine => L-Glutamate. 2 L-Glutamate + NADP+ <=> L-Glutamine + 2-Oxoglutarate + NADPH + H+ (R00114, EC 1.4.1.13). Catalysed by glutamate synthase (NADPH) large chain: BRLA_c007370.
* Glycine <=> L-Serine. 5,10-Methylenetetrahydrofolate + Glycine + H2O <=> Tetrahydrofolate + L-Serine (R00945, EC 2.1.2.1). Catalysed by glycine hydroxymethyltransferase: BRLA_c044450.
* L-Serine => Pyruvate. L-Serine <=> Pyruvate + Ammonia (R00220, EC 4.3.1.17, 4.3.1.19). Catalysed by L-serine dehydratase: BRLA_c010490, BRLA_c033930, BRLA_c033940; threonine dehydratase: BRLA_c006200.
* (S)-1-Pyrroline-5-carboxylate => L-Proline. L-Proline + NAD+ <=> (S)-1-Pyrroline-5-carboxylate + NADH + H+ (R01248, EC 1.5.1.2). Catalysed by pyrroline-5-carboxylate reductase: BRLA_c042080.
* O-Phospho-L-serine => L-Cysteine. O-Phospho-L-serine + Hydrogen sulfide <=> L-Cysteine + Orthophosphate (R07274, EC 2.5.1.47). Catalysed by cysteine synthase: BRLA_c001260, BRLA_c014710.
* L-Phenylalanine => L-Tyrosine. Tetrahydrobiopterin + L-Phenylalanine + Oxygen <=> Dihydrobiopterin + L-Tyrosine + H2O (R01795, EC 1.14.16.1). Catalysed by phenylalanine-4-hydroxylase: BRLA_c028110, BRLA_c037180.
* L-Histidinol => L-Histidine. L-Histidinol + 2 NAD+ + H2O <=> L-Histidine + 2 NADH + 2 H+ (R01158, EC 1.1.1.23). Catalysed by histidinol dehydrogenase: BRLA_c043330.
* L-Leucine <=> 4-Methyl-2-oxopentanoate. L-Leucine + 2-Oxoglutarate <=> 4-Methyl-2-oxopentanoate + L-Glutamate (R01090, EC 2.6.1.42). Catalysed by branched-chain amino acid aminotransferase: BRLA_c012660.

This pathway is Biosynthesis of amino acids - Brevibacillus laterosporus.
KEGG pathway blr01230
Class: Pathway map

Modules complete in this genome:
* Valine/isoleucine biosynthesis, pyruvate => valine / 2-oxobutanoate => isoleucine (M00019)
* Cysteine biosynthesis, serine => cysteine (M00021)
* Shikimate pathway, phosphoenolpyruvate + erythrose-4P => chorismate (M00022)
* Ornithine biosynthesis, glutamate => ornithine (M00028)
* Citrate cycle, first carbon oxidation, oxaloacetate => 2-oxoglutarate (M00010)
* Glycolysis, core module involving three-carbon compounds (M00002)
* PRPP biosynthesis, ribose-5P => PRPP (M00005)
* Pentose phosphate pathway, non-oxidative phase, fructose-6P => ribose-5P (M00007)
* Proline biosynthesis, glutamate => proline (M00015)
* Methionine biosynthesis, aspartate => homoserine => methionine (M00017)
* Threonine biosynthesis, aspartate => homoserine => threonine (M00018)
* Isoleucine biosynthesis, threonine => 2-oxobutanoate => isoleucine (M00570)
* Leucine biosynthesis, 2-oxoisovalerate => 2-oxoisocaproate (M00432)
* Arginine biosynthesis, ornithine => arginine (M00844)
